KBase model GCF_000217795.1: Cofactor and Prosthetic Group Biosynthesis
Organism: Thermodesulfatator indicus DSM 15286
5 reactions and 4 genes.
The model file names no subsystems; reactions are grouped by the subsystem or pathway that their identifiers have in BiGG, VMH, KEGG or MetaCyc, so a group may be only a fragment of its pathway.

1. Biotin synthase (rxn08180_c0), EC 2.8.1.6
   S-Adenosyl-L-methionine + S + Dethiobiotin => L-Methionine + H+ + BIOT + 5'-Deoxyadenosine  (cytosol)
   Genes: THEIN_RS00155

2. 2C-methyl-D-erythritol 2,4 cyclodiphosphate dehydratase (rxn05293_c0)
   NADH + H+ + 2-C-methyl-D-erythritol2-4-cyclodiphosphate => H2O + NAD + 1-Hydroxy-2-methyl-2-butenyl 4-diphosphate  (cytosol)
   Genes: THEIN_RS03780

3. thiazole phosphate synthesis (rxn09310_c0)
   ATP + L-Tyrosine + L-Cysteine + 1-deoxy-D-xylulose5-phosphate => H2O + CO2 + PPi + AMP + L-Alanine + 2 H+ + 4-Methyl-5--2-phosphoethyl-thiazole + 4-Hydroxy-benzylalcohol  (cytosol)
   Genes: THEIN_RS05515 and THEIN_RS04435

4. 4-amino-2-methyl-5-phosphomethylpyrimidine synthetase (rxn08131_c0)
   H2O + NAD + AIR => NADH + 2 Formate + 4 H+ + 4-Amino-5-phosphomethyl-2-methylpyrimidine  (cytosol)

5. protoporphyrinogen oxidase (anaerobic) (rxn09180_c0), EC 1.3.3.4
   3 Fumarate + ProtoporphyrinogenIX => 3 Succinate + Protoporphyrin  (cytosol)

Genes: THEIN_RS00155, THEIN_RS03780, THEIN_RS05515, THEIN_RS04435